# Phosphatidylethanolamine Biosynthesis PE(20:1(11Z)/18:2(9Z,12Z)) (PW152290)

Organism: Bos taurus
Category: Metabolic
Propagated by homology from PW016312

## Summary
Phosphatidylethanolamines (PE) are a class of phospholipids that incorporate a phosphoric acid headgroup into a diacylglycerol backbone. They are the second most abundant phospholipid in eukaryotic cell membranes, and contrary to phosphatidylcholine, it is concentrated with phosphatidylserine in the cell membrane's inner leaflet. In Homo sapiens, there exist two phosphatidylethanolamine biosynthesis pathways. In the visualization, all enzymes that are dark green in colour are membrane-localized. The first pathway synthesizes phosphatidylethanolamine from ethanolamine via the Kennedy pathway. First, the cytosol-localized enzyme choline/ethanolamine kinase catalyzes the conversion of choline into phosphocholine. Second, choline-phosphate cytidylyltransferase, localized to the endoplasmic reticulum membrane, catalyzes the conversion of phosphocholine to CDP-choline. Last, choline/ethanolaminephosphotransferase catalyzes phosphatidylcholine biosynthesis from CDP-choline. It requires either magnesium or manganese ions as cofactors. Phosphatidylethanolamine is also synthesized from phosphatidylserine at the mitochondrial inner membrane by phosphatidylserine decarboxylase. Phosphatidylserine, itself, is synthesized using a base-exchange reaction with phosphatidylcholine. This reaction is catalyzed by phosphatidylserine synthase which is located in the endoplasmic reticulum membrane.

## Reactions among these elements
1. Ethanolamine + Adenosine triphosphate => O-Phosphoethanolamine + Adenosine diphosphate + Hydrogen Ion; catalysed by Choline/ethanolamine kinase
2. Cytidine triphosphate + O-Phosphoethanolamine => Pyrophosphate + CDP-ethanolamine; catalysed by Ethanolamine-phosphate cytidylyltransferase (PCYT2)
3. CDP-ethanolamine + DG(20:1(11Z)/18:2(9Z,12Z)/0:0) => Cytidine monophosphate + PE(20:1(11Z)/18:2(9Z,12Z)); catalysed by Choline/ethanolaminephosphotransferase
4. PC(20:1(11Z)/18:2(9Z,12Z)) + L-Serine => Choline + PS(20:1(11Z)/18:2(9Z,12Z)); catalysed by Phosphatidylserine synthase
5. PS(20:1(11Z)/18:2(9Z,12Z)) => PE(20:1(11Z)/18:2(9Z,12Z)) + Carbon dioxide; catalysed by Phosphatidylserine decarboxylase

## Proteins
Ethanolamine-phosphate cytidylyltransferase (PCYT2, Q5EA75)

## Metabolites
Adenosine diphosphate; Adenosine triphosphate; Carbon dioxide; CDP-ethanolamine; Choline; Cytidine monophosphate; Cytidine triphosphate; DG(20:1(11Z)/18:2(9Z,12Z)/0:0); Ethanolamine; Hydrogen Ion; L-Serine; O-Phosphoethanolamine; PC(20:1(11Z)/18:2(9Z,12Z)); PE(20:1(11Z)/18:2(9Z,12Z)); Phosphatidylcholine; PS(20:1(11Z)/18:2(9Z,12Z)); Pyrophosphate